One subsystem of Path2Models BMID000000142153, a genome-scale metabolic model of Felis catus: 1 reaction and 2 genes.
The model assigns no subsystems; reactions are grouped by the KEGG pathway of their KEGG reaction, so a group may be only a fragment of its pathway. Arrows are two-way because the pipeline did not curate directions.

reaction | equation | compartment | EC | gene rule | PMID
Acetyl-CoA:carbon-dioxide ligase (ADP-forming) | H(+) + malonyl-CoA(5-) + ADP + phosphate ⇌ acetyl-CoA(4-) + ATP + bicarbonate | intracellular | 6.4.1.2 | ACACA or ACACB | -

Genes: ACACA, ACACB

Subsystem: Tetracycline biosynthesis